One subsystem of F3R11 (sirno/niche_expansion_data), a genome-scale metabolic model of an organism or community that the file does not name: 3 reactions and 4 genes.
The model file names no subsystems; reactions are grouped by the subsystem or pathway that their identifiers have in BiGG, VMH, KEGG or MetaCyc, so a group may be only a fragment of its pathway.

1. Acetoin dehydrogenase, EC 1.1.1.303
   NAD+ + R Acetoin => H+ + NADH + Diacetyl  (cytosol)
   Genes: SEED_fig_6666666_289137_peg_1272

2. Acetoin dehydrogenase
   NADP+ + R Acetoin => H+ + NADPH + Diacetyl  (cytosol)
   Genes: SEED_fig_6666666_289137_peg_1272

3. HCO3 equilibration reaction, EC 4.2.1.1
   CO2 + H2O <=> H+ + Bicarbonate  (cytosol)
   Genes: SEED_fig_6666666_289137_peg_2834 or SEED_fig_6666666_289137_peg_347 or SEED_fig_6666666_289137_peg_978 (can also be spontaneous)

Genes: SEED_fig_6666666_289137_peg_1272, SEED_fig_6666666_289137_peg_2834, SEED_fig_6666666_289137_peg_347, SEED_fig_6666666_289137_peg_978

Subsystem: Butanoate metabolism